Pyruvate metabolism in Salmonella enterica subsp enterica serovar Enteritidis str LA5
Subsystem of AGORA2 Salmonella enterica subsp enterica serovar Enteritidis str LA5, a genome-scale metabolic model of Salmonella enterica subsp enterica serovar Enteritidis str LA5, version 2.01. It holds 34 reactions and 67 genes.

reaction | equation | compartment | EC | gene rule | PMID
2HAGH: S-(2-Hydroxyacyl)glutathione hydrolase | Water + S-(2-Hydroxyacyl)glutathione <=> 2-Hydroxy carboxylate + Reduced glutathione | cytosol | - | WP_000286124.1 | -
LGTHL: Lactoylglutathione Lyase | Reduced glutathione + methylglyoxal => (R)-S-lactoylglutathionate(1-) | cytosol | 4.4.1.5 | SELA5_RS23115 or WP_001237787.1 | -
GLYOX: Hydroxyacylglutathione Hydrolase | Water + (R)-S-lactoylglutathionate(1-) => Reduced glutathione + proton + D-lactate | cytosol | 3.1.2.6 | (SELA5_RS09750 or WP_001052774.1) or WP_000286124.1 | -
D_LACD: D-Lactate dehydrogenase irreversible | 2 Ferricytochrome c + D-lactate => 2 Ferrocytochrome C + 2 proton + Pyruvate | cytosol | 1.1.2.4, 1.1.2.5 | SELA5_RS07815 or SELA5_RS22020 or WP_000095232.1 | -
ACHBS: 2-aceto-2-hydroxybutanoate synthase | 2-Oxobutanoate + proton + Pyruvate => (S)-2-Aceto-2-hydroxybutanoate + Carbon dioxide | cytosol | 2.2.1.6 | WP_000168439.1 | -
ACTLDCCL: acetylenedicarboxylate carboxy-lyase (pyruvate-forming) | Acetylenedicarboxylate + Water + proton <=> Carbon dioxide + Pyruvate | cytosol | - | WP_001173257.1 | -
LDH_D: D-Lactate Dehydrogenase | D-lactate + Nicotinamide adenine dinucleotide <=> proton + Nicotinamide adenine dinucleotide - reduced + Pyruvate | cytosol | 1.1.1.28 | (SELA5_RS22020 or SELA5_RS07815 or WP_000095232.1) or (SELA5_RS07815 or SELA5_RS22020 or WP_000095232.1) | -
PFL: pyruvate formate lyase | Coenzyme A + Pyruvate => Acetyl-CoA + Formate | cytosol | 2.3.1.54 | (SELA5_RS06240 or SELA5_RS10140 or SELA5_RS11815 or SELA5_RS19820) or (SELA5_RS19835 or SELA5_RS11820 or SELA5_RS10135) | -
ACALD: acetaldehyde dehydrogenase (acetylating) | Acetaldehyde + Coenzyme A + Nicotinamide adenine dinucleotide <=> Acetyl-CoA + proton + Nicotinamide adenine dinucleotide - reduced | cytosol | 1.2.1.10 | SELA5_RS05670 or SELA5_RS21360 | -
ACCOACL: Acetyl-CoA:carbon-dioxide ligase (ADP-forming) | Acetyl-CoA + Carboxybiotin-carboxyl-carrier protein => Holocarboxylase (biotin covalent bound to Lys residue of apoC) + Malonyl-CoA | cytosol | 6.4.1.2 | SELA5_RS01070 and SELA5_RS18775 | -
POR4: Pyruvate-flavodoxin oxidoreductase (EC 1.2.7.-) | Acetyl-CoA + Carbon dioxide + Reduced ferredoxin <=> Coenzyme A + Oxidized ferredoxin + proton + Pyruvate | cytosol | 1.2.7.1 | SELA5_RS22000 | -
POX: pyruvate oxidase | Water + Pyruvate + Ubiquinone-8 => Acetate + Carbon dioxide + Ubiquinol-8 | cytosol | 1.2.2.2 | SELA5_RS09860 | -
ACKr: acetate kinase | Acetate + ATP <=> Acetyl phosphate + ADP | cytosol | 2.7.2.1 | (SELA5_RS00910 or WP_000095689.1 or SELA5_RS06245) or (SELA5_RS06245 or WP_000120647.1) | -
ACYP_2: acylphosphatase (2) | Acetyl phosphate + Water => Acetate + proton + hydrogenphosphate | cytosol | 3.6.1.7 | SELA5_RS19465 | -
PPIACPT: Pyrophosphate:acetate phosphotransferase | Acetate + Diphosphate => Acetyl phosphate + hydrogenphosphate | cytosol | - | SELA5_RS15425 or SELA5_RS13450 or WP_000428751.1 or WP_000855344.1 | -
PTAr: phosphotransacetylase | Acetyl-CoA + hydrogenphosphate <=> Acetyl phosphate + Coenzyme A | cytosol | 2.3.1.8 | WP_000582935.1 or WP_000086692.1 or SELA5_RS00915 | -
PYRDC: pyruvate decarboxylase | proton + Pyruvate => Acetaldehyde + Carbon dioxide | cytosol | 4.1.1.1 | SELA5_RS01300 or SELA5_RS01300 | -
PYROX: pyruvate oxidase | proton + O2 + hydrogenphosphate + Pyruvate => Acetyl phosphate + Carbon dioxide + Hydrogen peroxide | cytosol | 1.2.3.3 | WP_000815309.1 | -
LDH_D2: D-lactate dehydrogenase | D-lactate + Ubiquinone-8 => Pyruvate + Ubiquinol-8 | cytosol | 1.1.2.4 | WP_000095232.1 or SELA5_RS07815 or SELA5_RS22020 | -
3SCITMCOAHL: L-Citramalyl-CoA hydro-lyase | (3S)-citramalyl-CoA(5-) <=> Water + itaconyl-CoA(5-) | cytosol | - | SELA5_RS17320 | -
AACGLYDH: aldehyde dehydrogenase (aminoacetaldehyde, nad[c]) | Aminoacetaldehyde + Water + Nicotinamide adenine dinucleotide <=> Glycine + 2 proton + Nicotinamide adenine dinucleotide - reduced | cytosol | 1.2.1.3 | WP_000183988.1 or SELA5_RS14050 or WP_001286397.1 or WP_000153505.1 or WP_001097684.1 | -
ACTNR: (R)-Acetoin racemase | (R)-Acetoin <=> (S)-Acetoin | cytosol | - | SELA5_RS17520 or WP_000816284.1 or SELA5_RS11615 | -
AKGS: 2-Oxogluterate synthase | Carbon dioxide + Nicotinamide adenine dinucleotide - reduced + Succinyl-CoA => 2-Oxoglutarate + Coenzyme A + Nicotinamide adenine dinucleotide | cytosol | 1.2.4.2, 1.8.1.4, 2.3.1.61 | SELA5_RS02350 or SELA5_RS02345 or WP_000972965.1 | -
ALCD19: alcohol dehydrogenase (glycerol) | D-Glyceraldehyde + proton + Nicotinamide adenine dinucleotide - reduced <=> Glycerol + Nicotinamide adenine dinucleotide | cytosol | 1.1.1.1 | SELA5_RS22455 or SELA5_RS13560 or SELA5_RS21360 or WP_000645184.1 or WP_000152558.1 or WP_000864924.1 | -
HEDCHL: 2-Hydroxyethylenedicarboxylate hydro-lyase | enol-Oxaloacetate <=> Acetylenedicarboxylate + Water | cytosol | - | WP_001173257.1 | -
LCADi: Lactaldehyde Dehydrogenase | Water + (S)-lactaldehyde + Nicotinamide adenine dinucleotide => 2 proton + L-lactate + Nicotinamide adenine dinucleotide - reduced | cytosol | 1.2.1.22 | SELA5_RS11950 or SELA5_RS11430 | -
LACL: S lactate acetaldehyde lyase formate forming | L-lactate => Acetaldehyde + Formate | cytosol | - | SELA5_RS01770 | -
L_LACD: L-Lactate dehydrogenase, irreversible | 2 Ferricytochrome c + L-lactate => 2 Ferrocytochrome C + 2 proton + Pyruvate | cytosol | - | SELA5_RS07000 | -
L_LACD2: L-Lactate dehydrogenase (ubiquinone) | L-lactate + Ubiquinone-8 => Pyruvate + Ubiquinol-8 | cytosol | 1.1.2.3 | SELA5_RS07000 | -
L_LACD3: L-Lactate dehydrogenase (menaquinone) | L-lactate + Menaquinone 8 => Menaquinol 8 + Pyruvate | cytosol | 1.1.2.3 | SELA5_RS07000 | -
LCAR2: Lactaldehyde reductase (glycolaldehyde) | glycolaldehyde + proton + Nicotinamide adenine dinucleotide - reduced <=> 1,2-Ethanediol + Nicotinamide adenine dinucleotide | cytosol | - | WP_000013564.1 or SELA5_RS04625 or WP_000009264.1 | -
ME2: Malic Enzyme (NADP) | L-malate + Nicotinamide adenine dinucleotide phosphate => Carbon dioxide + Nicotinamide adenine dinucleotide phosphate - reduced + Pyruvate | cytosol | 1.1.1.40 | WP_000344299.1 or SELA5_RS05630 | -
MGSA: Methylglyoxal Synthase | Dihydroxyacetone phosphate => methylglyoxal + hydrogenphosphate | cytosol | 4.2.3.3 | WP_000424187.1 or SELA5_RS19500 | -
PPC: phosphoenolpyruvate carboxylase | Carbon dioxide + Water + Phosphoenolpyruvate => proton + Oxaloacetate + hydrogenphosphate | cytosol | 4.1.1.31 | WP_001005548.1 or SELA5_RS11840 | -